Hyphomicrobium-nitrativorans (paromita98/RECONSTRUCTION-OF-GENOME-SCALE-METABOLIC-MODEL): PWY-8142
Organism: Hyphomicrobium nitrativorans
5 reactions.

1. D-Glucono-1,5-lactone lactonohydrolase (rxn01107_c0), EC 3.1.1.17
   H2O + Gluconolactone -> H+ + GLCN  (cytosol)

2. L-Arabinono-1,5-lactone lactonohydrolase (rxn01829_c0), EC 3.1.1.17
   H2O + L-Arabinono-1,5-lactone -> H+ + L-Arabinonate  (cytosol)

3. L-Gulono-1,4-lactone lactonohydrolase (rxn02100_c0), EC 3.1.1.17
   H2O + L-Gulonolactone <-> H+ + Gulonate  (cytosol)

4. epsilon-Caprolactone lactonohydrolase (rxn02663_c0), EC 3.1.1.17
   H2O + 2-Oxepanone -> H+ + 6-Hydroxyhexanoate  (cytosol)

5. L-Dehydroascorbate lactonohydrolase (rxn03275_c0), EC 3.1.1.17
   H2O + Dehydroascorbate -> 2,3-Dioxo-L-gulonate  (cytosol)